Cofactor and Prosthetic Group Biosynthesis in an organism or community that the file does not name
Subsystem of SRR9274656.asm1 (Gibbons-Lab/2021_microbiome_course_data), a genome-scale metabolic model of an organism or community that the file does not name. It holds 125 reactions and 107 genes.
The model file names no subsystems; reactions are grouped by the subsystem or pathway that their identifiers have in BiGG, VMH, KEGG or MetaCyc, so a group may be only a fragment of its pathway.

1. 4-amino-4-deoxychorismate synthase, EC 2.6.1.85
   Chorismate + L-Glutamine → 4-amino-4-deoxychorismate + L-Glutamate  (cytosol)
   Genes: k141_25_6 or k141_28_64 or k141_28_65 or (k141_28_64 and k141_28_65)

2. 4-aminobenzoate synthase, EC 4.1.3.38
   4-amino-4-deoxychorismate → 4-Aminobenzoate + H+ + Pyruvate  (cytosol)
   Genes: k141_25_6

3. Dihydropteroate synthase, EC 2.5.1.15
   4-Aminobenzoate + 6-hydroxymethyl-dihydropterin pyrophosphate → Dihydropteroate + Diphosphate  (cytosol)
   Genes: k141_30_461

4. Dihydrofolate synthase, EC 6.3.2.12, 6.3.2.17
   ATP + Dihydropteroate + L-Glutamate → ADP + 7,8-Dihydrofolate + H+ + Phosphate  (cytosol)
   Genes: k141_33_15

5. Dihydrofolate reductase, EC 1.5.1.3
   7,8-Dihydrofolate + H+ + NADPH ⇌ NADP+ + 5,6,7,8-Tetrahydrofolate  (cytosol)
   Genes: k141_30_461 or k141_34_54 or k141_34_55 or k141_35_105

6. 1-deoxy-D-xylulose 5-phosphate synthase, EC 2.2.1.7
   Glyceraldehyde 3-phosphate + H+ + Pyruvate → CO2 + 1-deoxy-D-xylulose 5-phosphate  (cytosol)
   Genes: k141_19_166 or k141_40_38

7. 1-deoxy-D-xylulose reductoisomerase, EC 1.1.1.267
   1-deoxy-D-xylulose 5-phosphate + H+ + NADPH → 2-C-methyl-D-erythritol 4-phosphate + NADP+  (cytosol)
   Genes: k141_20_238

8. 2-C-methyl-D-erythritol 4-phosphate cytidylyltransferase, EC 2.7.7.60
   2-C-methyl-D-erythritol 4-phosphate + CTP + H+ → 4-(cytidine 5'-diphospho)-2-C-methyl-D-erythritol + Diphosphate  (cytosol)
   Genes: k141_34_234 or k141_34_283

9. 4-(cytidine 5'-diphospho)-2-C-methyl-D-erythritol kinase, EC 2.7.1.148
   4-(cytidine 5'-diphospho)-2-C-methyl-D-erythritol + ATP → 2-phospho-4-(cytidine 5'-diphospho)-2-C-methyl-D-erythritol + ADP + H+  (cytosol)
   Genes: k141_28_174

10. 2-C-methyl-D-erythritol 2,4-cyclodiphosphate synthase, EC 4.6.1.12
   2-phospho-4-(cytidine 5'-diphospho)-2-C-methyl-D-erythritol → 2-C-methyl-D-erythritol 2,4-cyclodiphosphate + CMP  (cytosol)
   Genes: k141_34_283

11. 2C-methyl-D-erythritol 2,4 cyclodiphosphate dehydratase
   2-C-methyl-D-erythritol 2,4-cyclodiphosphate + NADH → 1-hydroxy-2-methyl-2-(E)-butenyl 4-diphosphate + H2O + NAD+  (cytosol)
   Genes: k141_30_219

12. 1-hydroxy-2-methyl-2-(E)-butenyl 4-diphosphate reductase (dmpp), EC 1.17.1.2
   1-hydroxy-2-methyl-2-(E)-butenyl 4-diphosphate + H+ + NADH → Dimethylallyl diphosphate + H2O + NAD+  (cytosol)
   Genes: k141_20_189 or k141_34_69

13. Dimethylallyltranstransferase, EC 2.5.1.1
   Dimethylallyl diphosphate + Isopentenyl diphosphate → Geranyl diphosphate + Diphosphate  (cytosol)
   Genes: k141_13_246 or k141_34_66

14. Geranyltranstransferase, EC 2.5.1.10
   Geranyl diphosphate + Isopentenyl diphosphate → Farnesyl diphosphate + Diphosphate  (cytosol)
   Genes: k141_13_246 or k141_30_495 or k141_34_66

15. Octaprenyl pyrophosphate synthase, EC 2.5.1.90
   Farnesyl diphosphate + 5 Isopentenyl diphosphate → All-trans-Octaprenyl diphosphate + 5 Diphosphate  (cytosol)
   Genes: k141_13_246

16. 1,4-dihydroxy-2-naphthoate octaprenyltransferase, EC 2.5.1.74
   1,4-Dihydroxy-2-naphthoate + H+ + All-trans-Octaprenyl diphosphate → 2-Demethylmenaquinol 8 + CO2 + Diphosphate  (cytosol)
   Genes: k141_34_24 or k141_6_17

17. S-adenosylmethione:2-demthylmenaquinole methyltransferase (menaquinone 8), EC 2.1.1.163
   2-Demethylmenaquinol 8 + S-Adenosyl-L-methionine → S-Adenosyl-L-homocysteine + H+ + Menaquinol 8  (cytosol)
   Genes: k141_6_55

18. Undecaprenyl diphosphate synthase, EC 2.5.1.31
   Farnesyl diphosphate + 8 Isopentenyl diphosphate + H+ → 8 Diphosphate + Undecaprenyl diphosphate  (cytosol)
   Genes: k141_30_495 or (k141_13_246 and k141_30_495)

19. 1-hydroxy-2-methyl-2-(E)-butenyl 4-diphosphate reductase (ipdp), EC 1.17.1.2
   1-hydroxy-2-methyl-2-(E)-butenyl 4-diphosphate + H+ + NADH → H2O + Isopentenyl diphosphate + NAD+  (cytosol)
   Genes: k141_20_189

20. Pyridoxine 5'-phosphate synthase
   1-deoxy-D-xylulose 5-phosphate + NAD+ + O-Phospho-4-hydroxy-L-threonine → CO2 + 2 H2O + H+ + NADH + Pyridoxine 5'-phosphate + Phosphate  (cytosol)
   Genes: k141_20_157 or (k141_20_157 and k141_34_239)

21. Pyridoxine 5'-phosphate oxidase, EC 1.4.3.5
   O2 + Pyridoxine 5'-phosphate → Hydrogen peroxide + Pyridoxal 5'-phosphate  (cytosol)
   Genes: k141_10_153

22. D-alanine transaminase
   D-Alanine + Pyridoxal 5'-phosphate → Pyridoxamine 5'-phosphate + Pyruvate  (cytosol)
   Genes: k141_28_441

23. Pyridoxamine 5'-phosphate oxidase, EC 1.4.3.5
   H2O + O2 + Pyridoxamine 5'-phosphate → Hydrogen peroxide + Ammonium + Pyridoxal 5'-phosphate  (cytosol)
   Genes: k141_10_153

24. Alanine transaminase
   L-Alanine + Pyridoxal 5'-phosphate → Pyridoxamine 5'-phosphate + Pyruvate  (cytosol)
   Genes: k141_28_441

25. Pyridoxal 5-phosphate phosphatase, EC 3.1.3.74
   H2O + Pyridoxal 5'-phosphate → Phosphate + Pyridoxal  (cytosol)
   Genes: k141_6_16

26. Pyridoxine 5-phosphate phosphatase, EC 3.1.3.74
   H2O + Pyridoxine 5'-phosphate → Phosphate + Pyridoxine  (cytosol)
   Genes: k141_6_16

27. Pyridoxine kinase, EC 2.7.1.35
   ATP + Pyridoxine → ADP + H+ + Pyridoxine 5'-phosphate  (cytosol)
   Genes: k141_19_56

28. Thiazole phosphate synthesis
   ATP + L-Cysteine + 1-deoxy-D-xylulose 5-phosphate + L-Tyrosine → 4-Hydroxy-benzyl alcohol + 4-Methyl-5-(2-phosphoethyl)-thiazole + L-Alanine + AMP + CO2 + H2O + H+ + Diphosphate  (cytosol)
   Genes: k141_13_57 or k141_28_297 or k141_28_300 or k141_28_641 or (k141_13_57 and k141_28_300) or (k141_28_297 and k141_28_300) or (k141_28_297 and k141_28_299 and k141_28_300) or (k141_28_295 and k141_28_297 and k141_28_299 and k141_28_300)

29. Thiamine-phosphate diphosphorylase, EC 2.5.1.3
   2-Methyl-4-amino-5-hydroxymethylpyrimidine diphosphate + 4-Methyl-5-(2-phosphoethyl)-thiazole + H+ → Diphosphate + Thiamin monophosphate  (cytosol)
   Genes: k141_28_296 or k141_28_302

30. Thiamine-phosphate kinase, EC 2.7.4.16
   ATP + Thiamin monophosphate → ADP + Thiamine diphosphate  (cytosol)
   Genes: k141_6_177

31. Thiamin pyrophosphatase, EC 3.6.1.-, 3.6.1.15
   H2O + Thiamine diphosphate → H+ + Phosphate + Thiamin monophosphate  (cytosol)
   Genes: k141_45_58

32. 8-amino-7-oxononanoate synthase, EC 2.3.1.47
   L-Alanine + H+ + Pimeloyl-CoA ⇌ 8-Amino-7-oxononanoate + CO2 + CoA  (cytosol)
   Genes: k141_28_231 or k141_33_112

33. Adenosylmethionine-8-amino-7-oxononanoate transaminase, EC 2.6.1.62
   8-Amino-7-oxononanoate + S-Adenosyl-L-methionine ⇌ S-Adenosyl-4-methylthio-2-oxobutanoate + 7,8-Diaminononanoate  (cytosol)
   Genes: k141_33_113

34. Dethiobiotin synthase, EC 6.3.3.3
   ATP + CO2 + 7,8-Diaminononanoate → ADP + Dethiobiotin + 3 H+ + Phosphate  (cytosol)
   Genes: k141_33_109

35. Biotin synthase (ala-L producing)
   L-Cysteine + Dethiobiotin ⇌ L-Alanine + Biotin + 2 H+  (cytosol)
   Genes: k141_33_113

36. Biotin synthase, EC 2.8.1.6
   Dethiobiotin + 2 Sulfur ⇌ Biotin + Hydrogen sulfide  (cytosol)
   Genes: k141_28_642 or k141_33_113

37. Biotin synthase, EC 2.8.1.6
   S-Adenosyl-L-methionine + Dethiobiotin + Sulfur → Biotin + 5'-Deoxyadenosine + H+ + L-Methionine  (cytosol)
   Genes: k141_33_113

38. 5'-deoxyadenosine nuclosidase
   5'-Deoxyadenosine + H2O → 5'-deoxyribose + Adenine  (cytosol)

39. DTBTST
   2 S-Adenosyl-L-methionine + Dethiobiotin + Sulfur → Biotin + 2 5'-Deoxyadenosine + 2 L-Methionine  (cytosol)
   Genes: k141_33_113

40. Glutamyl-tRNA synthetase, EC 6.1.1.17, 6.1.1.24
   ATP + L-Glutamate + TRNA (Glu) → AMP + L-Glutamyl-tRNA(Glu) + Diphosphate  (cytosol)
   Genes: k141_17_10 or k141_33_43

41. Glutamyl-tRNA reductase, EC 1.2.1.70
   L-Glutamyl-tRNA(Glu) + H+ + NADPH → L-Glutamate 1-semialdehyde + NADP+ + TRNA (Glu)  (cytosol)

42. Glutamate-1-semialdehyde aminotransferase, EC 5.4.3.8
   L-Glutamate 1-semialdehyde ⇌ 5-Amino-4-oxopentanoate  (cytosol)

43. Porphobilinogen synthase, EC 4.2.1.24
   2 5-Amino-4-oxopentanoate → 2 H2O + H+ + Porphobilinogen  (cytosol)

44. Hydroxymethylbilane synthase, EC 2.5.1.61, 4.3.1.8
   H2O + 4 Porphobilinogen → Hydroxymethylbilane + 4 Ammonium  (cytosol)

45. Uroporphyrinogen-III synthase, EC 4.2.1.75
   Hydroxymethylbilane → H2O + Uroporphyrinogen III  (cytosol)

46. Uroporphyrinogen methyltransferase, EC 2.1.1.107
   2 S-Adenosyl-L-methionine + Uroporphyrinogen III → 2 S-Adenosyl-L-homocysteine + Dihydrosirohydrochlorin + H+  (cytosol)
   Genes: k141_28_582 or k141_28_593

47. Sirohydrochlorin dehydrogenase (NAD), EC 1.3.1.76
   Dihydrosirohydrochlorin + NAD+ → H+ + NADH + Sirohydrochlorin  (cytosol)
   Genes: k141_28_582 or k141_28_593

48. Sirohydrochlorin ferrochelatase, EC 4.99.1.4
   Fe2+ + Sirohydrochlorin → 3 H+ + Siroheme  (cytosol)
   Genes: k141_28_582 or k141_28_593

49. Uroporphyrinogen decarboxylase (uroporphyrinogen III), EC 4.1.1.37
   4 H+ + Uroporphyrinogen III → 4 CO2 + Coproporphyrinogen III  (cytosol)

50. Coproporphyrinogen oxidase (O2 required), EC 1.3.3.3
   Coproporphyrinogen III + 2 H+ + O2 → 2 CO2 + 2 H2O + Protoporphyrinogen IX  (cytosol)
   Genes: k141_34_176

51. Protoporphyrinogen oxidase (aerobic), EC 1.3.3.4
   1.5 O2 + Protoporphyrinogen IX → 3 H2O + Protoporphyrin  (cytosol)
   Genes: k141_30_498

52. Ferrochelatase, EC 4.99.1.1
   Fe2+ + Protoporphyrin → 2 H+ + Protoheme  (cytosol)

53. Oxygen Independent coproporphyrinogen-III oxidase, EC 1.3.98.3, 1.3.99.22
   2 S-Adenosyl-L-methionine + Coproporphyrinogen III → 2 CO2 + 2 5'-Deoxyadenosine + 2 L-Methionine + Protoporphyrinogen IX  (cytosol)
   Genes: k141_34_176

54. O-Phospho-4-hydroxy-L-threonine:2-oxoglutarate aminotransferase, EC 2.6.1.52
   L-Glutamate + 2-Oxo-3-hydroxy-4-phosphobutanoate ⇌ 2-Oxoglutarate + O-Phospho-4-hydroxy-L-threonine  (cytosol)
   Genes: k141_10_128

55. 4-Hydroxy-L-threonine synthase, EC 4.2.3.1
   H2O + O-Phospho-4-hydroxy-L-threonine → 4-Hydroxy-L-threonine + Phosphate  (cytosol)
   Genes: k141_35_54

56. 4-Hydroxy-L-threonine kinase, EC 2.7.1
   4-Hydroxy-L-threonine + ATP → ADP + H+ + O-Phospho-4-hydroxy-L-threonine  (cytosol)

57. Adenosyl cobinamide kinase, EC 2.7.1.156
   Adenosyl cobinamide + ATP → Adenosyl cobinamide phosphate + ADP + H+  (cytosol)
   Genes: k141_28_540

58. S-adenosylmethione:2-demethylmenaquinone methyltransferase
   2-Demethylmenaquinone 8 + S-Adenosyl-L-methionine → S-Adenosyl-L-homocysteine + H+ + Menaquinone 8  (cytosol)
   Genes: k141_6_55

59. L-aspartate oxidase
   L-Aspartate + Menaquinone 8 → H+ + Iminoaspartate + Menaquinol 8  (cytosol)
   Genes: k141_45_42

60. Quinolinate synthase, EC 2.5.1.72
   Dihydroxyacetone phosphate + Iminoaspartate → 2 H2O + Phosphate + Quinolinate  (cytosol)
   Genes: k141_45_57

61. Nicotinate-nucleotide diphosphorylase (carboxylating), EC 2.4.2.19
   2 H+ + 5-Phospho-alpha-D-ribose 1-diphosphate + Quinolinate → CO2 + Nicotinate D-ribonucleotide + Diphosphate  (cytosol)
   Genes: k141_33_64

62. 4-amino-2-methyl-5-phosphomethylpyrimidine synthetase
   5-amino-1-(5-phospho-D-ribosyl)imidazole + H2O + NAD+ → 4-Amino-2-methyl-5-phosphomethylpyrimidine + 2 Formate + 3 H+ + NADH  (cytosol)
   Genes: k141_28_298

63. Phosphomethylpyrimidine kinase, EC 2.7.4.7
   4-Amino-2-methyl-5-phosphomethylpyrimidine + ATP → 2-Methyl-4-amino-5-hydroxymethylpyrimidine diphosphate + ADP  (cytosol)
   Genes: k141_19_56 or k141_28_302

64. Aspartate 1-decarboxylase, EC 4.1.1.11, 4.1.1.15
   L-Aspartate + H+ → Beta-Alanine + CO2  (cytosol)
   Genes: k141_33_75 or k141_6_139

65. Pantothenate synthase, EC 6.3.2.1
   Beta-Alanine + ATP + (R)-Pantoate → AMP + H+ + (R)-Pantothenate + Diphosphate  (cytosol)
   Genes: k141_6_138

66. L-aspartate oxidase
   L-Aspartate + Ubiquinone-8 → H+ + Iminoaspartate + Ubiquinol-8  (cytosol)
   Genes: k141_45_42

67. L-aspartate oxidase, EC 1.5.99
   L-Aspartate + Fumarate → H+ + Iminoaspartate + Succinate  (cytosol)
   Genes: k141_45_42

68. L-aspartate oxidase, EC 1.4.3.16
   L-Aspartate + O2 → Hydrogen peroxide + H+ + Iminoaspartate  (cytosol)
   Genes: k141_45_42

69. 6-carboxyhexanoate-CoA ligase, EC 6.2.1.14
   ATP + CoA + Pimelate → AMP + Pimeloyl-CoA + Diphosphate  (cytosol)

70. 3,4-Dihydroxy-2-butanone-4-phosphate synthase, EC 4.1.99.12
   D-Ribulose 5-phosphate → 3,4-dihydroxy-2-butanone 4-phosphate + Formate  (cytosol)
   Genes: k141_30_414 or k141_30_576

71. Riboflavin synthase, EC 2.5.1.78, 2.5.1.9
   4-(1-D-Ribitylamino)-5-aminouracil + 3,4-dihydroxy-2-butanone 4-phosphate → 6,7-Dimethyl-8-(1-D-ribityl)lumazine + 2 H2O + Phosphate  (cytosol)
   Genes: k141_33_49 or k141_6_114 or (k141_33_49 and k141_6_114)

72. Riboflavin synthase, EC 2.5.1.9
   2 6,7-Dimethyl-8-(1-D-ribityl)lumazine → 4-(1-D-Ribitylamino)-5-aminouracil + Riboflavin C17H20N4O6  (cytosol)
   Genes: k141_33_49 or k141_6_114 or (k141_33_49 and k141_6_114)

73. Riboflavin kinase, EC 2.7.1.26
   ATP + Riboflavin C17H20N4O6 → ADP + FMN C17H19N4O9P + H+  (cytosol)
   Genes: k141_30_232

74. FMN adenylyltransferase, EC 2.7.7.2
   ATP + FMN C17H19N4O9P + H+ → FAD + Diphosphate  (cytosol)
   Genes: k141_30_232

75. FMN reductase, EC 1.5.1.-, 1.5.1.38, 1.5.1.39
   FMN C17H19N4O9P + H+ + NADPH → Reduced FMN + NADP+  (cytosol)
   Genes: k141_33_88

76. 2,3-dihydroxybenzoylserine hydrolase
   2,3-dihydroxybenzoylserine + H2O → 2,3-Dihydroxybenzoate + L-Serine  (cytosol)

77. 2,3-dihydro-2,3-dihydroxybenzoate dehydrogenase, EC 1.3.1.28
   2,3-Dihydro-2,3-dihydroxybenzoate + NAD+ ⇌ 2,3-Dihydroxybenzoate + H+ + NADH  (cytosol)
   Genes: k141_35_105

78. 1-Deoxy-D-xylulose kinase, EC 2.7.1
   ATP + 1-deoxy-D-xylulose → ADP + 1-deoxy-D-xylulose 5-phosphate + H+  (cytosol)
   Genes: k141_28_291

79. Erythrose 4-phosphate dehydrogenase, EC 1.2.1.72
   D-Erythrose 4-phosphate + H2O + NAD+ ⇌ 4-Phospho-D-erythronate + 2 H+ + NADH  (cytosol)
   Genes: k141_6_124

80. Erythronate 4-phosphate (4per) dehydrogenase, EC 1.1.1.290
   4-Phospho-D-erythronate + NAD+ ⇌ H+ + NADH + 2-Oxo-3-hydroxy-4-phosphobutanoate  (cytosol)
   Genes: k141_13_128 or k141_36_266

81. GDP diphosphokinase, EC 2.7.6.5
   ATP + GDP → AMP + H+ + Guanosine 3',5'-bis(diphosphate)  (cytosol)
   Genes: k141_28_170 or k141_40_83

82. Guanosine-3',5'-bis(diphosphate) 3'-diphosphatase, EC 3.1.7.2
   H2O + Guanosine 3',5'-bis(diphosphate) → GDP + Diphosphate  (cytosol)
   Genes: k141_20_183 or k141_40_83

83. Glutathione oxidoreductase, EC 1.8.1.7
   Oxidized glutathione + H+ + NADPH ⇌ 2 Reduced glutathione + NADP+  (cytosol)
   Genes: k141_28_590 or k141_33_59

84. Formaldehyde glutathione ligase (spontaneous), EC 4.4.1.22
   Formaldehyde + Reduced glutathione ⇌ Hydroxymethylglutathione  (cytosol)
   Genes: none (spontaneous)

85. Formaldehyde dehydrogenase, EC 1.1.1.284
   Hydroxymethylglutathione + NAD+ ⇌ S-Formylglutathione + H+ + NADH  (cytosol)
   Genes: k141_33_32

86. S-Formylglutathione hydralase, EC 3.1.2.12
   S-Formylglutathione + H2O → Formate + Reduced glutathione + H+  (cytosol)
   Genes: k141_41_2

87. GTP cyclohydrolase I, EC 3.5.4.16
   GTP + H2O → 2-Amino-4-hydroxy-6-(erythro-1,2,3-trihydroxypropyl)dihydropteridine triphosphate + Formate + H+  (cytosol)
   Genes: k141_34_227

88. Dihydroneopterin triphosphate pyrophosphatase, EC 3.6.1.67
   2-Amino-4-hydroxy-6-(erythro-1,2,3-trihydroxypropyl)dihydropteridine triphosphate + H2O → Dihydroneopterin monophosphate + H+ + Diphosphate  (cytosol)
   Genes: k141_25_34 or k141_30_191 or k141_34_311

89. Dihydroneopterin monophosphate dephosphorylase, EC 3.6.1.-
   Dihydroneopterin monophosphate + H2O → Dihydroneopterin + Phosphate  (cytosol)
   Genes: k141_25_34 or k141_30_191 or k141_34_209 or k141_34_311

90. Dihydroneopterin aldolase reversible, EC 4.1.2.25
   Dihydroneopterin ⇌ 6-hydroxymethyl dihydropterin + Glycolaldehyde  (cytosol)
   Genes: k141_19_81

91. 6-hydroxymethyl-dihydropterin pyrophosphokinase, EC 2.7.6.3
   6-hydroxymethyl dihydropterin + ATP → 6-hydroxymethyl-dihydropterin pyrophosphate + AMP + H+  (cytosol)
   Genes: k141_45_13

92. GTP cyclohydrolase II (25drapp), EC 3.5.4.25
   GTP + 3 H2O → 2,5-Diamino-6-(ribosylamino)-4-(3H)-pyrimidinone 5'-phosphate + Formate + 2 H+ + Diphosphate  (cytosol)
   Genes: k141_30_576

93. Diaminohydroxyphosphoribosylaminopryrimidine deaminase (25drapp), EC 3.5.4.26
   2,5-Diamino-6-(ribosylamino)-4-(3H)-pyrimidinone 5'-phosphate + H2O + H+ → 5-Amino-6-(5'-phosphoribosylamino)uracil + Ammonium  (cytosol)
   Genes: k141_30_497

94. 5-amino-6-(5-phosphoribosylamino)uracil reductase, EC 1.1.1.193
   5-Amino-6-(5'-phosphoribosylamino)uracil + H+ + NADPH → 5-Amino-6-(5'-phosphoribitylamino)uracil + NADP+  (cytosol)
   Genes: k141_30_497

95. Pyrimidine phosphatase, EC 3.1.3.-, 3.1.3.104
   5-Amino-6-(5'-phosphoribitylamino)uracil + H2O → 4-(1-D-Ribitylamino)-5-aminouracil + Phosphate  (cytosol)
   Genes: k141_36_302 or (k141_33_49 and k141_6_114)

96. GTP diphosphokinase, EC 2.7.6.5
   ATP + GTP → AMP + Guanosine 3'-diphosphate 5'-triphosphate + H+  (cytosol)
   Genes: k141_28_170 or k141_40_83

97. Guanosine 3'-diphosphate 5'-triphosphate 3'-diphosphatase, EC 3.1.7.2
   Guanosine 3'-diphosphate 5'-triphosphate + H2O → GTP + Diphosphate  (cytosol)
   Genes: k141_20_183 or k141_40_83

98. Hydroxyethylthiazole kinase, EC 2.7.1.50
   4-Methyl-5-(2-hydroxyethyl)-thiazole + ATP → 4-Methyl-5-(2-phosphoethyl)-thiazole + ADP + H+  (cytosol)
   Genes: k141_28_296 or k141_28_641 or k141_34_235

99. Hydroxymethylpyrimidine kinase (ATP), EC 2.7.1.49
   4-Amino-5-hydroxymethyl-2-methylpyrimidine + ATP → 4-Amino-2-methyl-5-phosphomethylpyrimidine + ADP + H+  (cytosol)
   Genes: k141_28_302

100. Isochorismate synthase, EC 5.4.4.2
   Chorismate ⇌ Isochorismate  (cytosol)

101. Isochorismatase, EC 3.3.2.1
   H2O + Isochorismate → 2,3-Dihydro-2,3-dihydroxybenzoate + Pyruvate  (cytosol)

102. L threonine kinase, EC 2.7.1.177
   ATP + L-Threonine → ADP + H+ + L-Threonine O-3-phosphate  (cytosol)
   Genes: k141_34_184 or k141_34_187

103. L threonine phosphate decarboxylase, EC 4.1.1.81
   H+ + L-Threonine O-3-phosphate → D-1-Aminopropan-2-ol O-phosphate + CO2  (cytosol)
   Genes: k141_13_124 or k141_28_131 or k141_28_547

104. 3-methyl-2-oxobutanoate hydroxymethyltransferase, EC 2.1.2.11
   3-Methyl-2-oxobutanoate + H2O + 5,10-Methylenetetrahydrofolate → 2-Dehydropantoate + 5,6,7,8-Tetrahydrofolate  (cytosol)
   Genes: k141_28_167

105. 2-dehydropantoate 2-reductase, EC 1.1.1.169
   2-Dehydropantoate + H+ + NADPH → NADP+ + (R)-Pantoate  (cytosol)
   Genes: k141_34_78

106. NAD diphosphatase, EC 3.6.1.22, 3.6.1.9
   H2O + NAD+ → AMP + 2 H+ + NMN  (cytosol)
   Genes: k141_28_203 or k141_30_191 or k141_33_81

107. Nicotinamide-nucleotide adenylyltransferase, EC 2.7.7.1, 2.7.7.18
   ATP + H+ + NMN → NAD+ + Diphosphate  (cytosol)
   Genes: k141_20_229 or k141_30_191

108. Nicotinamide-nucleotide amidase, EC 3.5.1.42
   H2O + NMN → Ammonium + Nicotinate D-ribonucleotide  (cytosol)
   Genes: k141_28_179

109. NAD kinase, EC 2.7.1.23
   ATP + NAD+ → ADP + H+ + NADP+  (cytosol)
   Genes: k141_34_240

110. NAD nucleosidase, EC 3.2.2.5, 3.2.2.6, 3.5.1.-
   H2O + NAD+ → ADPribose + H+ + Nicotinamide  (cytosol)

111. NAD synthase (nh3), EC 6.3.1.5, 6.3.5.1
   ATP + Deamino-NAD+ + Ammonium → AMP + H+ + NAD+ + Diphosphate  (cytosol)
   Genes: k141_41_148

112. Nicotinic acid mononucleotide pyrophosphorylase, EC 6.3.4.21
   ATP + H2O + Nicotinate + 5-Phospho-alpha-D-ribose 1-diphosphate → ADP + Nicotinate D-ribonucleotide + Phosphate + Diphosphate  (cytosol)
   Genes: k141_28_553

113. Phosphopantothenate-cysteine ligase, EC 6.3.2.5
   D-4'-Phosphopantothenate + CTP + L-Cysteine → N-((R)-4-Phosphopantothenoyl)-L-cysteine + CMP + H+ + Diphosphate  (cytosol)
   Genes: k141_33_10

114. Phosphopantothenoylcysteine decarboxylase, EC 4.1.1.36
   N-((R)-4-Phosphopantothenoyl)-L-cysteine + H+ → CO2 + Pantetheine 4'-phosphate  (cytosol)
   Genes: k141_33_10

115. Pantetheine-phosphate adenylyltransferase, EC 2.7.7.3
   ATP + H+ + Pantetheine 4'-phosphate → Dephospho-CoA + Diphosphate  (cytosol)
   Genes: k141_30_95

116. Dephospho-CoA kinase, EC 2.7.1.24
   ATP + Dephospho-CoA → ADP + CoA + H+  (cytosol)
   Genes: k141_36_73

117. Pyridoxamine kinase, EC 2.7.1.35
   ATP + Pyridoxamine → ADP + H+ + Pyridoxamine 5'-phosphate  (cytosol)
   Genes: k141_19_56

118. Ribosylnicotinamide kinase, EC 2.7.1.22
   ATP + N Ribosylnicotinamide → ADP + H+ + NMN  (cytosol)

119. O-succinylbenzoate-CoA synthase, EC 4.2.1.113
   2-Succinyl-6-hydroxy-2,4-cyclohexadiene-1-carboxylate → H2O + O-Succinylbenzoate  (cytosol)

120. O-succinylbenzoate-CoA ligase, EC 6.2.1.26
   ATP + CoA + O-Succinylbenzoate → AMP + Diphosphate + O-Succinylbenzoyl-CoA  (cytosol)
   Genes: k141_30_146

121. 1,4-dihydroxy-2-napthoyl-CoA synthase
   H+ + O-Succinylbenzoyl-CoA → 1,4-dihydroxy-2-napthoyl-CoA + H2O  (cytosol)

122. 1,4-dihydroxy-2-napthoyl-CoA thioesterase
   1,4-dihydroxy-2-napthoyl-CoA + H2O → CoA + 1,4-Dihydroxy-2-naphthoate + H+  (cytosol)
   Genes: k141_36_140

123. Tyrosine lyase, EC 4.1.99.19
   S-Adenosyl-L-methionine + NADPH + L-Tyrosine → P-Cresol + 5'-Deoxyadenosine + Dehydroglycine + H+ + L-Methionine + NADP+  (cytosol)
   Genes: k141_28_297

124. Iron-sulfur cluster damage (peroxide, spontaneous)
   2 [4Fe-4S] iron-sulfur cluster + Hydrogen peroxide + 2 H+ → 2 [3Fe-4S] damaged iron-sulfur cluster + 2 Iron (Fe3+) + 2 H2O  (cytosol)
   Genes: none (spontaneous)

125. Iron-sulfur cluster repair
   [3Fe-4S] damaged iron-sulfur cluster + Fe2+ → [4Fe-4S] iron-sulfur cluster  (cytosol)
   Genes: k141_13_9